One subsystem of BiGGr 562_28395, a genome-scale metabolic model of Escherichia coli (genome 562.28395): 38 reactions and 40 genes.
The model file names no subsystems; reactions are grouped by the subsystem or pathway that their identifiers have in BiGG, VMH, KEGG or MetaCyc, so a group may be only a fragment of its pathway.

1. D-alanine-D-alanine dipeptidase, EC 3.4.13.22
   D-alanyl-D-alanine zwitterion + H2O -> 2 D-alanine  (cytosol)
   Genes: FMGBINNB_01488

2. Murein D,D-endopeptidase (murein5px4p) (periplasm)
   Two disacharide linked murein units, pentapeptide crosslinked tetrapeptide (A2pm->D-ala) (middle of chain) + H2O -> Two linked disacharide pentapeptide and tetrapeptide murein units (uncrosslinked, middle of chain)  (periplasm)
   Genes: FMGBINNB_03174 or FMGBINNB_02332 or FMGBINNB_02135 or FMGBINNB_02176 or FMGBINNB_00375 or FMGBINNB_01656 or FMGBINNB_01859

3. Murein D,D-endopeptidase (murein4px4px4p) (periplasm)
   Three disacharide linked murein units (tetrapeptide crosslinked tetrapeptide (A2pm->D-ala) & tetrapeptide corsslinked tetrapeptide (A2pm->D-ala)) (middle of chain) + H2O -> Three disacharide linked murein units (tetrapeptide crosslinked tetrapeptide (A2pm->D-ala), one uncrosslinked tetrapaptide) (middle of chain)  (periplasm)
   Genes: FMGBINNB_03174 or FMGBINNB_02332 or FMGBINNB_02135 or FMGBINNB_00375 or FMGBINNB_02176 or FMGBINNB_01656 or FMGBINNB_01859

4. Murein lytic transglycosylase (murein4px4p4p) (periplasm)
   Three disacharide linked murein units (tetrapeptide crosslinked tetrapeptide (A2pm->D-ala), one uncrosslinked tetrapaptide) (middle of chain) -> N-Acetyl-D-glucosamine(anhydrous)N-Acetylmuramyl-tetrapeptide + Two disacharide linked murein units, tetrapeptide corsslinked tetrapeptide (A2pm->D-ala) (middle of chain)  (periplasm)
   Genes: FMGBINNB_04407 or FMGBINNB_02816 or FMGBINNB_02703 or FMGBINNB_01187 or FMGBINNB_02963 or FMGBINNB_02567 or FMGBINNB_00206 or FMGBINNB_01093

5. GlcNAc-anhMurNAc tetrapeptide transport in via proton symport (periplasm)
   N-Acetyl-D-glucosamine(anhydrous)N-Acetylmuramyl-tetrapeptide [periplasm] + hydron [periplasm] -> N-Acetyl-D-glucosamine(anhydrous)N-Acetylmuramyl-tetrapeptide [cytosol] + hydron [cytosol]
   Genes: FMGBINNB_00432

6. N-Acetyl-D-glucosamine(anhydrous)N-Acetylmuramyl-tetrapeptide amidase
   N-Acetyl-D-glucosamine(anhydrous)N-Acetylmuramyl-tetrapeptide + H2O -> L-alanine-D-glutamate-meso-2,6-diaminoheptanedioate-D-alanine + N-Acetyl-D-glucosamine(anhydrous)N-Acetylmuramic acid  (cytosol)
   Genes: FMGBINNB_00104

7. Tetrapeptide L,D-carboxypeptidase
   L-alanine-D-glutamate-meso-2,6-diaminoheptanedioate-D-alanine + H2O -> L-alanine-D-glutamate-meso-2,6-diaminoheptanedioate + D-alanine  (cytosol)
   Genes: FMGBINNB_01186

8. L-alanyl-gamma-D-glutamyl-meso-diaminopimelate hydrolase
   L-alanine-D-glutamate-meso-2,6-diaminoheptanedioate + H2O -> meso-2,6-diaminopimelic acid dizwitterion + L-alanyl-D-glutamate(1-)  (cytosol)
   Genes: FMGBINNB_01325

9. L-alanyl-gamma-glutamate epimerase, EC 5.1.1.20
   L-alanyl-D-glutamate(1-) <-> L-alanyl-L-glutamate(1-)  (cytosol)
   Genes: FMGBINNB_01324

10. L-alanyl-gamma-L-glutamate peptidase, EC 3.4.13.18
   L-alanyl-L-glutamate(1-) + H2O -> L-alanine + L-glutamate(1-)  (cytosol)
   Genes: FMGBINNB_00233

11. UDP-N-acetylmuramate:L-alanyl-gamma-D-glutamyl-meso-diaminopimelate ligase
   L-alanine-D-glutamate-meso-2,6-diaminoheptanedioate + ATP(4-) + UDP-N-acetyl-alpha-D-muramate(3-) -> ADP(3-) + hydron + phosphate + UDP-N-acetyl-alpha-D-muramoyl-L-alanyl-D-gamma-glutamyl-meso-2,6-diaminoheptanedioate(4-)  (cytosol)
   Genes: FMGBINNB_04241

12. UDP-N-acetylmuramate:L-alanyl-gamma-D-glutamyl-meso-diaminopimelate-D-alanine ligase
   L-alanine-D-glutamate-meso-2,6-diaminoheptanedioate-D-alanine + ATP(4-) + UDP-N-acetyl-alpha-D-muramate(3-) -> UDP-N-acetylmuramoyl-L-alanyl-D-gamma-glutamyl-meso-2,6-diaminopimelate-D-alanine + ADP(3-) + hydron + phosphate  (cytosol)
   Genes: FMGBINNB_04241

13. UDP-N-acetylmuramoyl-L-alanyl-D-gamma-glutamyl-meso-2,6-diaminopimelate-D-alanine L,D-carboxypeptidase
   UDP-N-acetylmuramoyl-L-alanyl-D-gamma-glutamyl-meso-2,6-diaminopimelate-D-alanine + H2O -> D-alanine + UDP-N-acetyl-alpha-D-muramoyl-L-alanyl-D-gamma-glutamyl-meso-2,6-diaminoheptanedioate(4-)  (cytosol)
   Genes: FMGBINNB_01186

14. N-Acetyl-D-glucosamine(anhydrous)N-Acetylmuramyl beta -1,4-N-acetylglucosaminidase
   N-Acetyl-D-glucosamine(anhydrous)N-Acetylmuramic acid + H2O -> N-acetyl-D-glucosamine + 1,6-anhydro-N-acetyl-beta-muramate  (cytosol)
   Genes: FMGBINNB_01103

15. N-acetylglucosamine kinase, EC 2.7.1.59
   N-acetyl-D-glucosamine + ATP(4-) -> N-acetyl-D-glucosamine 6-phosphate(2-) + ADP(3-) + hydron  (cytosol)
   Genes: FMGBINNB_01115

16. 1,6-anhydrous-N-Acetylmuramate kinase
   1,6-anhydro-N-acetyl-beta-muramate + ATP(4-) + H2O -> N-acetyl-beta-muramate 6-phosphate + ADP(3-) + hydron  (cytosol)
   Genes: FMGBINNB_01641

17. N-Acetyl-D-glucosamine(anhydrous)N-Acetylmuramyl-tetrapeptide L,D-carboxypeptidase
   N-Acetyl-D-glucosamine(anhydrous)N-Acetylmuramyl-tetrapeptide + H2O -> N-Acetyl-D-glucosamine(anhydrous)N-Acetylmuramyl-tripeptide + D-alanine  (cytosol)
   Genes: FMGBINNB_01186

18. N-Acetyl-D-glucosamine(anhydrous)N-Acetylmuramyl-tripeptide amidase
   N-Acetyl-D-glucosamine(anhydrous)N-Acetylmuramyl-tripeptide + H2O -> L-alanine-D-glutamate-meso-2,6-diaminoheptanedioate + N-Acetyl-D-glucosamine(anhydrous)N-Acetylmuramic acid  (cytosol)
   Genes: FMGBINNB_00104

19. N-Acetyl-D-glucosamine(anhydrous)N-Acetylmuramyl-tripeptide beta -1,4-N-acetylglucosaminidase
   N-Acetyl-D-glucosamine(anhydrous)N-Acetylmuramyl-tripeptide + H2O -> 1,6-anhydrous-N-Acetylmuramyl-tripeptide + N-acetyl-D-glucosamine  (cytosol)
   Genes: FMGBINNB_01103

20. Anhydrous-N-Acetylmuramyl-tripeptide amidase
   1,6-anhydrous-N-Acetylmuramyl-tripeptide + H2O -> L-alanine-D-glutamate-meso-2,6-diaminoheptanedioate + 1,6-anhydro-N-acetyl-beta-muramate  (cytosol)
   Genes: FMGBINNB_00104

21. N-Acetyl-D-glucosamine(anhydrous)N-Acetylmuramyl-tetrapeptide beta -1,4-N-acetylglucosaminidase
   N-Acetyl-D-glucosamine(anhydrous)N-Acetylmuramyl-tetrapeptide + H2O -> 1,6-anhydrous-N-Acetylmuramyl-tetrapeptide + N-acetyl-D-glucosamine  (cytosol)
   Genes: FMGBINNB_01103

22. Anhydrous-N-Acetylmuramyl-tetrapeptide L,D-carboxypeptidase
   1,6-anhydrous-N-Acetylmuramyl-tetrapeptide + H2O -> 1,6-anhydrous-N-Acetylmuramyl-tripeptide + D-alanine  (cytosol)
   Genes: FMGBINNB_01186

23. Anhydrous-N-Acetylmuramyl-tetrapeptide amidase
   1,6-anhydrous-N-Acetylmuramyl-tetrapeptide + H2O -> L-alanine-D-glutamate-meso-2,6-diaminoheptanedioate-D-alanine + 1,6-anhydro-N-acetyl-beta-muramate  (cytosol)
   Genes: FMGBINNB_00104

24. N-Acetyl-D-glucosamine(anhydrous)N-Acetylmuramyl-tetrapeptide amidase (periplasm)
   N-Acetyl-D-glucosamine(anhydrous)N-Acetylmuramyl-tetrapeptide + H2O -> L-alanine-D-glutamate-meso-2,6-diaminoheptanedioate-D-alanine + N-Acetyl-D-glucosamine(anhydrous)N-Acetylmuramic acid  (periplasm)
   Genes: FMGBINNB_02820 or FMGBINNB_04179 or FMGBINNB_02440 or FMGBINNB_00866

25. Tetrapeptide (LalaDgluMdapDala) transport via ABC system (periplasm)
   L-alanine-D-glutamate-meso-2,6-diaminoheptanedioate-D-alanine [periplasm] + ATP(4-) [cytosol] + H2O [cytosol] -> L-alanine-D-glutamate-meso-2,6-diaminoheptanedioate-D-alanine [cytosol] + ADP(3-) [cytosol] + hydron [cytosol] + phosphate [cytosol]
   Genes: (FMGBINNB_01240 and FMGBINNB_01244 and FMGBINNB_01241 and FMGBINNB_01242 and FMGBINNB_01243) or (FMGBINNB_02178 and FMGBINNB_02181 and FMGBINNB_02179 and FMGBINNB_02180)

26. Tetrapeptide L,D-carboxypeptidase (periplasm)
   L-alanine-D-glutamate-meso-2,6-diaminoheptanedioate-D-alanine + H2O -> L-alanine-D-glutamate-meso-2,6-diaminoheptanedioate + D-alanine  (periplasm)
   Genes: FMGBINNB_02176

27. Tripeptide (LalaDgluMdap) transport via ABC system (periplasm)
   L-alanine-D-glutamate-meso-2,6-diaminoheptanedioate [periplasm] + ATP(4-) [cytosol] + H2O [cytosol] -> L-alanine-D-glutamate-meso-2,6-diaminoheptanedioate [cytosol] + ADP(3-) [cytosol] + hydron [cytosol] + phosphate [cytosol]
   Genes: (FMGBINNB_01242 and FMGBINNB_01244 and FMGBINNB_01241 and FMGBINNB_01329 and FMGBINNB_01243) or (FMGBINNB_02178 and FMGBINNB_02181 and FMGBINNB_02179 and FMGBINNB_02180) or (FMGBINNB_01242 and FMGBINNB_01244 and FMGBINNB_01243 and FMGBINNB_01241 and FMGBINNB_01240)

28. GlcNAc-anhMurNAc transport in via proton symport (periplasm)
   N-Acetyl-D-glucosamine(anhydrous)N-Acetylmuramic acid [periplasm] + hydron [periplasm] -> N-Acetyl-D-glucosamine(anhydrous)N-Acetylmuramic acid [cytosol] + hydron [cytosol]
   Genes: FMGBINNB_00432

29. N-Acetyl-D-glucosamine(anhydrous)N-Acetylmuramyl-tetrapeptide L,D-carboxypeptidase (periplasmic)
   N-Acetyl-D-glucosamine(anhydrous)N-Acetylmuramyl-tetrapeptide + H2O -> N-Acetyl-D-glucosamine(anhydrous)N-Acetylmuramyl-tripeptide + D-alanine  (periplasm)
   Genes: FMGBINNB_02176

30. GlcNAc-anhMurNAc tripeptide transport in via proton symport (periplasm)
   N-Acetyl-D-glucosamine(anhydrous)N-Acetylmuramyl-tripeptide [periplasm] + hydron [periplasm] -> N-Acetyl-D-glucosamine(anhydrous)N-Acetylmuramyl-tripeptide [cytosol] + hydron [cytosol]
   Genes: FMGBINNB_00432

31. N-Acetyl-D-glucosamine(anhydrous)N-Acetylmuramyl-tripeptide amidase (periplasm)
   N-Acetyl-D-glucosamine(anhydrous)N-Acetylmuramyl-tripeptide + H2O -> L-alanine-D-glutamate-meso-2,6-diaminoheptanedioate + N-Acetyl-D-glucosamine(anhydrous)N-Acetylmuramic acid  (periplasm)
   Genes: FMGBINNB_04179 or FMGBINNB_02440 or FMGBINNB_02820 or FMGBINNB_00866

32. Murein D,D-endopeptidase (murein4px4p) (periplasm)
   Two disacharide linked murein units, tetrapeptide corsslinked tetrapeptide (A2pm->D-ala) (middle of chain) + H2O -> Two linked disacharide tetrapeptide murein units (uncrosslinked, middle of chain)  (periplasm)
   Genes: FMGBINNB_03174 or FMGBINNB_02332 or FMGBINNB_02135 or FMGBINNB_01656 or FMGBINNB_01859 or FMGBINNB_02176 or FMGBINNB_00375

33. Murein lytic transglycosylase (murein4p4p) (periplasm)
   Two linked disacharide tetrapeptide murein units (uncrosslinked, middle of chain) -> 2 N-Acetyl-D-glucosamine(anhydrous)N-Acetylmuramyl-tetrapeptide  (periplasm)
   Genes: FMGBINNB_02963 or FMGBINNB_04407 or FMGBINNB_02816 or FMGBINNB_02703 or FMGBINNB_01187 or FMGBINNB_02567 or FMGBINNB_00206 or FMGBINNB_01093

34. Murein D,D-endopeptidase (murein3px4p) (periplasm)
   Two disacharide linked murein units, tripeptide crosslinked tetrapeptide (A2pm->D-ala) (middle of chain) + H2O -> Two linked disacharide tetrapeptide and tripeptide murein units (uncrosslinked, middle of chain)  (periplasm)
   Genes: FMGBINNB_03174 or FMGBINNB_02332 or FMGBINNB_02135 or FMGBINNB_01656 or FMGBINNB_01859 or FMGBINNB_02176 or FMGBINNB_00375

35. Murein lytic transglycosylase (murein4p3p) (periplasm)
   Two linked disacharide tetrapeptide and tripeptide murein units (uncrosslinked, middle of chain) -> N-Acetyl-D-glucosamine(anhydrous)N-Acetylmuramyl-tripeptide + N-Acetyl-D-glucosamine(anhydrous)N-Acetylmuramyl-tetrapeptide  (periplasm)
   Genes: FMGBINNB_02963 or FMGBINNB_04407 or FMGBINNB_02816 or FMGBINNB_02703 or FMGBINNB_01187 or FMGBINNB_02567 or FMGBINNB_00206 or FMGBINNB_01093

36. Murein L,D-endopeptidase (murein3px3p) (periplasm)
   Two disacharide linked murein units, tripeptide crosslinked tripeptide (A2pm->A2pm) (middle of chain) + H2O -> Two linked disacharide tripeptide murein units (uncrosslinked, middle of chain)  (periplasm)
   Genes: FMGBINNB_02332

37. Murein lytic transglycosylase (murein3p3p) (periplasm)
   Two linked disacharide tripeptide murein units (uncrosslinked, middle of chain) -> 2 N-Acetyl-D-glucosamine(anhydrous)N-Acetylmuramyl-tripeptide  (periplasm)
   Genes: FMGBINNB_04407 or FMGBINNB_02816 or FMGBINNB_02703 or FMGBINNB_01187 or FMGBINNB_02963 or FMGBINNB_02567 or FMGBINNB_00206 or FMGBINNB_01093

38. Murein L,D-endopeptidase (murein5px3p) (periplasm)
   Two disacharide linked murein units, pentapeptide corsslinked tripeptide (A2pm->A2pm) (middle of chain) + H2O -> Two linked disacharide pentapeptide and tripeptide murein units (uncrosslinked, middle of chain)  (periplasm)
   Genes: FMGBINNB_02332

Subsystem: Murein Recycling